One subsystem of KBase model GCF_000183405.1, a genome-scale metabolic model of Calditerrivibrio nitroreducens DSM 19672: 12 reactions and 7 genes.
The model file names no subsystems; reactions are grouped by the subsystem or pathway that their identifiers have in BiGG, VMH, KEGG or MetaCyc, so a group may be only a fragment of its pathway.

reaction | equation | compartment | EC | gene rule | PMID
dimethyallyl diphosphate:NADP+ oxidoreductase | NADPH + H+ + 1-Hydroxy-2-methyl-2-butenyl 4-diphosphate → H2O + NADP + DMAPP | cytosol | 1.17.1.2 | CALNI_RS00470 | -
Dimethylallyl-diphosphate:isopentenyl-diphosphate | Isopentenyldiphosphate + DMAPP → PPi + H+ + Geranyldiphosphate | cytosol | 2.5.1.1 | CALNI_RS01350 | -
Geranyl-diphosphate:isopentenyl-diphosphate geranyltrans-transferase | Isopentenyldiphosphate + Geranyldiphosphate → PPi + H+ + Farnesyldiphosphate | cytosol | 2.5.1.10 | CALNI_RS01350 | -
Undecaprenyl diphosphate synthase | 8 Isopentenyldiphosphate + Farnesyldiphosphate ⇌ 8 PPi + 8 H+ + Bactoprenyl diphosphate | cytosol | 2.5.1.31 | CALNI_RS10135 | -
(2E,6E)-farnesyl-diphosphate:isopentenyl-diphosphate farnesyltranstransferase (adding 3 isopentenyl units) | 3 Isopentenyldiphosphate + Farnesyldiphosphate → 3 PPi + 3 H+ + all-trans-Hexaprenyl diphosphate | cytosol | 2.5.1.83 | - | -
1-Deoxy-D-xylulose-5-phosphate isomeroreductase | NADP + 2-C-methyl-D-erythritol4-phosphate ⇌ NADPH + H+ + 1-deoxy-D-xylulose5-phosphate | cytosol | 1.1.1.267 | CALNI_RS10125 | -
1-hydroxy-2-methyl-2-(E)-butenyl 4-diphosphate reductase (dmpp) | NADH + H+ + 1-Hydroxy-2-methyl-2-butenyl 4-diphosphate → H2O + NAD + DMAPP | cytosol | 1.17.1.2 | CALNI_RS00470 | -
isopentenyl-diphosphate:NAD+ oxidoreductase | NADH + H+ + 1-Hydroxy-2-methyl-2-butenyl 4-diphosphate → H2O + NAD + Isopentenyldiphosphate | cytosol | 1.17.1.2 | CALNI_RS00470 | -
CTP: 2-C-Methyl-D-erythritol 4-phosphate cytidylyltransferase | CTP + 2-C-methyl-D-erythritol4-phosphate ⇌ PPi + 4--cytidine5-diphospho-2-C-methyl-D-erythritol | cytosol | 2.7.7.60 | CALNI_RS05485 | -
ATP:4-(Cytidine 5'-diphospho)-2-C-methyl-D-erythritol 2-phosphotransferase | ATP + 4--cytidine5-diphospho-2-C-methyl-D-erythritol ⇌ ADP + H+ + 2-phospho-4--cytidine5-diphospho-2-C-methyl-D-erythritol | cytosol | 2.7.1.148 | CALNI_RS01170 | -
2-Phospho-4-(cytidine 5'-diphospho)-2-C-methyl-D-erythritol CMP-lyase (cyclizing) | 2-phospho-4--cytidine5-diphospho-2-C-methyl-D-erythritol ⇌ CMP + 2-C-methyl-D-erythritol2-4-cyclodiphosphate | cytosol | 4.6.1.12 | CALNI_RS03735 | -
isopentenyl-diphosphate:NAD(P)+ oxidoreductase | NADPH + H+ + 1-Hydroxy-2-methyl-2-butenyl 4-diphosphate → H2O + NADP + Isopentenyldiphosphate | cytosol | 1.17.1.2 | CALNI_RS00470 | -

Subsystem: Terpenoid backbone biosynthesis